One subsystem of Latilactobacillus_curvatus_ELA204023_testmultiplegenomes (TheMEMOLab/SalmonMicrobialGenomeAtlas_SMGA), a genome-scale metabolic model of Latilactobacillus curvatus: 8 reactions and 6 genes.
The model file names no subsystems; reactions are grouped by the subsystem or pathway that their identifiers have in BiGG, VMH, KEGG or MetaCyc, so a group may be only a fragment of its pathway.

reaction | equation | compartment | EC | gene rule | PMID
UDP N acetylmuramoyl L alanyl D glutamate L lysine gamma ligase ADP forming | ATP + UDP-N-acetylmuramoyl-L-alanyl-D-glutamate + L-Lysine => ADP + Phosphate + H+ + udpacmaadglys | cytosol | 6.3.2.7 | Latilactobacillus_curvatus_ELA204023__testmultiplegenomes.RAST.CDS.1085 | -
UDP N acetylmuramoyl L alanyl D glutamyl L lysine alanyl D alanine | ATP + D-Alanyl-D-alanine + UDP-N-acetylmuramoyl-L-alanyl-gamma-D-glutamyl-L-lysine => ADP + Phosphate + H+ + UDP-N-acetylmuramoyl-L-alanyl-gamma-D-glutamyl-L-lysyl-D-alanyl-D-alanine | cytosol | 6.3.2.10 | Latilactobacillus_curvatus_ELA204023__testmultiplegenomes.RAST.CDS.1410 | -
UDPMurAcoyl L Ala D gamma Glu L Lys D Ala D Ala undecaprenyl phosphate phospho N acetylmuramoyl pentapeptide transferase | UDP-N-acetylmuramoyl-L-alanyl-gamma-D-glutamyl-L-lysyl-D-alanyl-D-alanine + Undecaprenyl phosphate <=> UMP + Undecaprenyl-diphospho-N-acetylmuramoyl-L-alanyl-gamma-D-glutamyl-L-lysyl-D-alanyl-D-alanine | cytosol | 2.7.8.13 | Latilactobacillus_curvatus_ELA204023__testmultiplegenomes.RAST.CDS.1539 | -
UDP N acetyl D glucosamine N acetyl alpha D muramyloyl L Ala gamma D Glu L Lys D Ala D Ala diphosphoundecaprenol 4 beta N acetylglucosaminlytransferase | UDP-N-acetyl-D-glucosamine + Undecaprenyl-diphospho-N-acetylmuramoyl-L-alanyl-gamma-D-glutamyl-L-lysyl-D-alanyl-D-alanine <=> UDP + Undecaprenyl-diphospho-N-acetylmuramoyl-(N-acetylglucosamine)-L-alanyl-gamma-D-glutamyl-L-lysyl-D-alanyl-D-alanine | cytosol | 2.4.1.227 | Latilactobacillus_curvatus_ELA204023__testmultiplegenomes.RAST.CDS.1537 | -
Undecaprenyl diphospho N acetylmuramoyl N acetylglucosamine L alanyl gamma D glutamyl L lysyl D alanyl D alanine ammonia ligase ADP forming | ATP + Ammonium + Undecaprenyl-diphospho-N-acetylmuramoyl-(N-acetylglucosamine)-L-alanyl-gamma-D-glutamyl-L-lysyl-D-alanyl-D-alanine => ADP + Phosphate + H+ + Undecaprenyl-diphospho-N-acetylmuramoyl-(N-acetylglucosamine)-L-alanyl-D-isoglutaminyl-L-lysyl-D-alanyl-D-alanine | cytosol | 6.3.5.- | Latilactobacillus_curvatus_ELA204023__testmultiplegenomes.RAST.CDS.1314 | -
UDP N acetylmuramoyl L alanyl gamma D glutamyl meso 2 6 diaminopimeloyl D alanyl D alanine undecaprenyl phosphate phospho N acetylmuramoyl pentapeptide transferase | UDP-N-acetylmuramoyl-L-alanyl-D-glutamyl-meso-2,6-diaminopimeloyl-D-alanyl-D-alanine + Undecaprenyl phosphate <=> UMP + Undecaprenyl-diphospho-N-acetylmuramoyl-L-alanyl-D-glutamyl-meso-2,6-diaminopimeloyl-D-alanyl-D-alanine | cytosol | 2.7.8.13 | Latilactobacillus_curvatus_ELA204023__testmultiplegenomes.RAST.CDS.1539 | -
UDP N acetyl D glucosamine undecaprenyl diphospho N acetylmuramoyl L alanyl gamma D glutamyl meso 2 6 diaminopimeloyl D alanyl D alanine 4 beta N acetylglucosaminlytransferase | UDP-N-acetyl-D-glucosamine + Undecaprenyl-diphospho-N-acetylmuramoyl-L-alanyl-D-glutamyl-meso-2,6-diaminopimeloyl-D-alanyl-D-alanine <=> UDP + Undecaprenyl-diphospho-N-acetylmuramoyl-(N-acetylglucosamine)-L-ala-D-glu-meso-2,6-diaminopimeloyl-D-ala-D-ala | cytosol | 2.4.1.227 | Latilactobacillus_curvatus_ELA204023__testmultiplegenomes.RAST.CDS.1537 | -
undecaprenyl diphosphate phosphohydrolase | H2O + Undecaprenyl diphosphate => Phosphate + 2 H+ + Undecaprenyl phosphate | cytosol | 3.6.1.27 | Latilactobacillus_curvatus_ELA204023__testmultiplegenomes.RAST.CDS.125 | -

Subsystem: Peptidoglycan biosynthesis